# Metabolic pathways - Ruminiclostridium cellulolyticum (part 1 of 5)
KEGG pathway cce01100
Organism: Ruminiclostridium cellulolyticum (Prokaryotes > Bacteria > Clostridia > Ruminiclostridium)
The steps and any description are KEGG's general ones. This genome's genes are matched to them by orthology.
Class: Pathway map

Fatty acid biosynthesis, elongation (module M00083, complete in this genome)
1. Acetyl-[acyl-carrier protein] + Malonyl-[acyl-carrier protein] <=> Acetoacetyl-[acp]. Acetyl-[acyl-carrier protein] + Malonyl-[acyl-carrier protein] <=> Acetoacetyl-[acp] + CO2 + Acyl-carrier protein (R04355, EC 2.3.1.179). Catalysed by 3-oxoacyl-[acyl-carrier-protein] synthase II: Ccel_0686, Ccel_0866, Ccel_0867, Ccel_0868.
2. Acetoacetyl-[acp] <=> (3R)-3-Hydroxybutanoyl-[acyl-carrier protein]. (3R)-3-Hydroxybutanoyl-[acyl-carrier protein] + NADP+ <=> Acetoacetyl-[acp] + NADPH + H+ (R04533, EC 1.1.1.100). Catalysed by 3-oxoacyl-[acyl-carrier protein] reductase: Ccel_0684, Ccel_0872, Ccel_0911, Ccel_2089.
3. (3R)-3-Hydroxybutanoyl-[acyl-carrier protein] <=> But-2-enoyl-[acyl-carrier protein]. (3R)-3-Hydroxybutanoyl-[acyl-carrier protein] <=> But-2-enoyl-[acyl-carrier protein] + H2O (R04428, EC 4.2.1.59). Catalysed by 3-hydroxyacyl-[acyl-carrier-protein] dehydratase: Ccel_3097.
4. But-2-enoyl-[acyl-carrier protein] <=> Butyryl-[acp]. Butyryl-[acp] + NAD+ <=> But-2-enoyl-[acyl-carrier protein] + NADH + H+ (R04429, EC 1.3.1.9). Catalysed by enoyl-[acyl-carrier protein] reductase / trans-2-enoyl-CoA reductase (NAD+): Ccel_2273.
5. Butyryl-[acp] + Malonyl-[acyl-carrier protein] <=> 3-Oxohexanoyl-[acp]. Butyryl-[acp] + Malonyl-[acyl-carrier protein] <=> 3-Oxohexanoyl-[acp] + CO2 + Acyl-carrier protein (R04952, EC 2.3.1.179). Catalysed by 3-oxoacyl-[acyl-carrier-protein] synthase II: Ccel_0686, Ccel_0866, Ccel_0867, Ccel_0868.
6. 3-Oxohexanoyl-[acp] <=> (3R)-3-Hydroxyhexanoyl-[acyl-carrier protein]. (3R)-3-Hydroxyhexanoyl-[acyl-carrier protein] + NADP+ <=> 3-Oxohexanoyl-[acp] + NADPH + H+ (R04953, EC 1.1.1.100). Catalysed by 3-oxoacyl-[acyl-carrier protein] reductase: Ccel_0684, Ccel_0872, Ccel_0911, Ccel_2089.
7. (3R)-3-Hydroxyhexanoyl-[acyl-carrier protein] <=> trans-Hex-2-enoyl-[acp]. (3R)-3-Hydroxyhexanoyl-[acyl-carrier protein] <=> trans-Hex-2-enoyl-[acp] + H2O (R04954, EC 4.2.1.59). Catalysed by 3-hydroxyacyl-[acyl-carrier-protein] dehydratase: Ccel_3097.
8. trans-Hex-2-enoyl-[acp] <=> Hexanoyl-[acp]. Hexanoyl-[acp] + NAD+ <=> trans-Hex-2-enoyl-[acp] + NADH + H+ (R04955, EC 1.3.1.9). Catalysed by enoyl-[acyl-carrier protein] reductase / trans-2-enoyl-CoA reductase (NAD+): Ccel_2273.
9. Hexanoyl-[acp] + Malonyl-[acyl-carrier protein] <=> 3-Oxooctanoyl-[acp]. Hexanoyl-[acp] + Malonyl-[acyl-carrier protein] <=> 3-Oxooctanoyl-[acp] + CO2 + Acyl-carrier protein (R04957, EC 2.3.1.179). Catalysed by 3-oxoacyl-[acyl-carrier-protein] synthase II: Ccel_0686, Ccel_0866, Ccel_0867, Ccel_0868.
10. 3-Oxooctanoyl-[acp] <=> (3R)-3-Hydroxyoctanoyl-[acyl-carrier protein]. (3R)-3-Hydroxyoctanoyl-[acyl-carrier protein] + NADP+ <=> 3-Oxooctanoyl-[acp] + NADPH + H+ (R04536, EC 1.1.1.100). Catalysed by 3-oxoacyl-[acyl-carrier protein] reductase: Ccel_0684, Ccel_0872, Ccel_0911, Ccel_2089.
11. (3R)-3-Hydroxyoctanoyl-[acyl-carrier protein] <=> trans-Oct-2-enoyl-[acp]. (3R)-3-Hydroxyoctanoyl-[acyl-carrier protein] <=> trans-Oct-2-enoyl-[acp] + H2O (R04537, EC 4.2.1.59). Catalysed by 3-hydroxyacyl-[acyl-carrier-protein] dehydratase: Ccel_3097.
12. trans-Oct-2-enoyl-[acp] <=> Octanoyl-[acp]. Octanoyl-[acp] + NAD+ <=> trans-Oct-2-enoyl-[acp] + NADH + H+ (R04958, EC 1.3.1.9). Catalysed by enoyl-[acyl-carrier protein] reductase / trans-2-enoyl-CoA reductase (NAD+): Ccel_2273.
13. Octanoyl-[acp] + Malonyl-[acyl-carrier protein] <=> 3-Oxodecanoyl-[acp]. Octanoyl-[acp] + Malonyl-[acyl-carrier protein] <=> 3-Oxodecanoyl-[acp] + CO2 + Acyl-carrier protein (R04960, EC 2.3.1.179). Catalysed by 3-oxoacyl-[acyl-carrier-protein] synthase II: Ccel_0686, Ccel_0866, Ccel_0867, Ccel_0868.
14. 3-Oxodecanoyl-[acp] <=> (3R)-3-Hydroxydecanoyl-[acyl-carrier protein]. (3R)-3-Hydroxydecanoyl-[acyl-carrier protein] + NADP+ <=> 3-Oxodecanoyl-[acp] + NADPH (R04534, EC 1.1.1.100). Catalysed by 3-oxoacyl-[acyl-carrier protein] reductase: Ccel_0684, Ccel_0872, Ccel_0911, Ccel_2089.
15. (3R)-3-Hydroxydecanoyl-[acyl-carrier protein] <=> trans-Dec-2-enoyl-[acp]. (3R)-3-Hydroxydecanoyl-[acyl-carrier protein] <=> trans-Dec-2-enoyl-[acp] + H2O (R04535, EC 4.2.1.59). Catalysed by 3-hydroxyacyl-[acyl-carrier-protein] dehydratase: Ccel_3097.
16. trans-Dec-2-enoyl-[acp] <=> Decanoyl-[acp]. Decanoyl-[acp] + NAD+ <=> trans-Dec-2-enoyl-[acp] + NADH + H+ (R04961, EC 1.3.1.9). Catalysed by enoyl-[acyl-carrier protein] reductase / trans-2-enoyl-CoA reductase (NAD+): Ccel_2273.
17. Decanoyl-[acp] + Malonyl-[acyl-carrier protein] <=> 3-Oxododecanoyl-[acp]. Decanoyl-[acp] + Malonyl-[acyl-carrier protein] <=> 3-Oxododecanoyl-[acp] + CO2 + Acyl-carrier protein (R04963, EC 2.3.1.179). Catalysed by 3-oxoacyl-[acyl-carrier-protein] synthase II: Ccel_0686, Ccel_0866, Ccel_0867, Ccel_0868.
18. 3-Oxododecanoyl-[acp] <=> (3R)-3-Hydroxydodecanoyl-[acyl-carrier protein]. (3R)-3-Hydroxydodecanoyl-[acyl-carrier protein] + NADP+ <=> 3-Oxododecanoyl-[acp] + NADPH + H+ (R04964, EC 1.1.1.100). Catalysed by 3-oxoacyl-[acyl-carrier protein] reductase: Ccel_0684, Ccel_0872, Ccel_0911, Ccel_2089.
19. (3R)-3-Hydroxydodecanoyl-[acyl-carrier protein] <=> trans-Dodec-2-enoyl-[acp]. (3R)-3-Hydroxydodecanoyl-[acyl-carrier protein] <=> trans-Dodec-2-enoyl-[acp] + H2O (R04965, EC 4.2.1.59). Catalysed by 3-hydroxyacyl-[acyl-carrier-protein] dehydratase: Ccel_3097.
20. trans-Dodec-2-enoyl-[acp] <=> Dodecanoyl-[acyl-carrier protein]. Dodecanoyl-[acyl-carrier protein] + NAD+ <=> trans-Dodec-2-enoyl-[acp] + NADH + H+ (R04724, EC 1.3.1.9). Catalysed by enoyl-[acyl-carrier protein] reductase / trans-2-enoyl-CoA reductase (NAD+): Ccel_2273.
21. Dodecanoyl-[acyl-carrier protein] + Malonyl-[acyl-carrier protein] <=> 3-Oxotetradecanoyl-[acp]. Dodecanoyl-[acyl-carrier protein] + Malonyl-[acyl-carrier protein] <=> 3-Oxotetradecanoyl-[acp] + CO2 + Acyl-carrier protein (R04726, EC 2.3.1.179). Catalysed by 3-oxoacyl-[acyl-carrier-protein] synthase II: Ccel_0686, Ccel_0866, Ccel_0867, Ccel_0868.
22. 3-Oxotetradecanoyl-[acp] <=> (3R)-3-Hydroxytetradecanoyl-[acyl-carrier protein]. (3R)-3-Hydroxytetradecanoyl-[acyl-carrier protein] + NADP+ <=> 3-Oxotetradecanoyl-[acp] + NADPH + H+ (R04566, EC 1.1.1.100). Catalysed by 3-oxoacyl-[acyl-carrier protein] reductase: Ccel_0684, Ccel_0872, Ccel_0911, Ccel_2089.
23. (3R)-3-Hydroxytetradecanoyl-[acyl-carrier protein] <=> trans-Tetradec-2-enoyl-[acp]. (3R)-3-Hydroxytetradecanoyl-[acyl-carrier protein] <=> trans-Tetradec-2-enoyl-[acp] + H2O (R04568, EC 4.2.1.59). Catalysed by 3-hydroxyacyl-[acyl-carrier-protein] dehydratase: Ccel_3097.
24. trans-Tetradec-2-enoyl-[acp] <=> Tetradecanoyl-[acp]. Tetradecanoyl-[acp] + NAD+ <=> trans-Tetradec-2-enoyl-[acp] + NADH + H+ (R04966, EC 1.3.1.9). Catalysed by enoyl-[acyl-carrier protein] reductase / trans-2-enoyl-CoA reductase (NAD+): Ccel_2273.
25. Tetradecanoyl-[acp] + Malonyl-[acyl-carrier protein] <=> 3-Oxohexadecanoyl-[acp]. Tetradecanoyl-[acp] + Malonyl-[acyl-carrier protein] <=> 3-Oxohexadecanoyl-[acp] + CO2 + Acyl-carrier protein (R04968, EC 2.3.1.179). Catalysed by 3-oxoacyl-[acyl-carrier-protein] synthase II: Ccel_0686, Ccel_0866, Ccel_0867, Ccel_0868.
26. 3-Oxohexadecanoyl-[acp] <=> (3R)-3-Hydroxypalmitoyl-[acyl-carrier protein]. (3R)-3-Hydroxypalmitoyl-[acyl-carrier protein] + NADP+ <=> 3-Oxohexadecanoyl-[acp] + NADPH + H+ (R04543, EC 1.1.1.100). Catalysed by 3-oxoacyl-[acyl-carrier protein] reductase: Ccel_0684, Ccel_0872, Ccel_0911, Ccel_2089.
27. (3R)-3-Hydroxypalmitoyl-[acyl-carrier protein] <=> trans-Hexadec-2-enoyl-[acp]. (3R)-3-Hydroxypalmitoyl-[acyl-carrier protein] <=> trans-Hexadec-2-enoyl-[acp] + H2O (R04544, EC 4.2.1.59). Catalysed by 3-hydroxyacyl-[acyl-carrier-protein] dehydratase: Ccel_3097.
28. trans-Hexadec-2-enoyl-[acp] <=> Hexadecanoyl-[acp]. Hexadecanoyl-[acp] + NAD+ <=> trans-Hexadec-2-enoyl-[acp] + NADH + H+ (R04969, EC 1.3.1.9). Catalysed by enoyl-[acyl-carrier protein] reductase / trans-2-enoyl-CoA reductase (NAD+): Ccel_2273.

Tetrahydrofolate biosynthesis, GTP => THF (module M00126, complete in this genome)
1. GTP <=> Formamidopyrimidine nucleoside triphosphate. GTP + H2O <=> Formamidopyrimidine nucleoside triphosphate (R00428, EC 3.5.4.16). Catalysed by GTP cyclohydrolase IA: Ccel_1328.
2. Formamidopyrimidine nucleoside triphosphate <=> 2,5-Diaminopyrimidine nucleoside triphosphate. Formamidopyrimidine nucleoside triphosphate + H2O <=> 2,5-Diaminopyrimidine nucleoside triphosphate + Formate (R05046, EC 3.5.4.16). Catalysed by GTP cyclohydrolase IA: Ccel_1328.
3. 2,5-Diaminopyrimidine nucleoside triphosphate <=> 2,5-Diamino-6-(5'-triphosphoryl-3',4'-trihydroxy-2'-oxopentyl)-amino-4-oxopyrimidine (R05048, EC 3.5.4.16). Catalysed by GTP cyclohydrolase IA: Ccel_1328.
4. 2,5-Diamino-6-(5'-triphosphoryl-3',4'-trihydroxy-2'-oxopentyl)-amino-4-oxopyrimidine <=> 7,8-Dihydroneopterin 3'-triphosphate. 7,8-Dihydroneopterin 3'-triphosphate + H2O <=> 2,5-Diamino-6-(5'-triphosphoryl-3',4'-trihydroxy-2'-oxopentyl)-amino-4-oxopyrimidine (R04639, EC 3.5.4.16). Catalysed by GTP cyclohydrolase IA: Ccel_1328.
5. 7,8-Dihydroneopterin 3'-triphosphate <=> Dihydroneopterin phosphate. Reaction R04638. No gene is listed for this step.
6. Dihydroneopterin phosphate <=> 7,8-Dihydroneopterin. Reaction R04621. No gene is listed for this step.
Alternative to steps 5-6: 7,8-Dihydroneopterin 3'-triphosphate <=> 7,8-Dihydroneopterin. 7,8-Dihydroneopterin 3'-triphosphate + 3 H2O <=> 7,8-Dihydroneopterin + 3 Orthophosphate (R04620, EC 3.1.3.1). Catalysed by alkaline phosphatase: Ccel_0930.
7. 7,8-Dihydroneopterin <=> 6-(Hydroxymethyl)-7,8-dihydropterin. 7,8-Dihydroneopterin <=> Glycolaldehyde + 6-(Hydroxymethyl)-7,8-dihydropterin (R03504, EC 4.1.2.25). Catalysed by 7,8-dihydroneopterin aldolase/epimerase/oxygenase: Ccel_1331.
8. 6-(Hydroxymethyl)-7,8-dihydropterin <=> 6-Hydroxymethyl-7,8-dihydropterin diphosphate. ATP + 6-(Hydroxymethyl)-7,8-dihydropterin <=> AMP + 6-Hydroxymethyl-7,8-dihydropterin diphosphate (R03503, EC 2.7.6.3). Catalysed by 2-amino-4-hydroxy-6-hydroxymethyldihydropteridine diphosphokinase: Ccel_1332.
9. From the product of step 7: 6-(Hydroxymethyl)-7,8-dihydropterin <=> Dihydropteroate. 6-(Hydroxymethyl)-7,8-dihydropterin + 4-Aminobenzoate <=> Dihydropteroate + H2O (R03066, EC 2.5.1.15). Catalysed by dihydropteroate synthase: Ccel_1330.
10. From the product of step 8: 6-Hydroxymethyl-7,8-dihydropterin diphosphate <=> Dihydropteroate. 6-Hydroxymethyl-7,8-dihydropterin diphosphate + 4-Aminobenzoate <=> Diphosphate + Dihydropteroate (R03067, EC 2.5.1.15). Catalysed by dihydropteroate synthase: Ccel_1330.
11. Dihydropteroate <=> Dihydrofolate. ATP + Dihydropteroate + L-Glutamate <=> ADP + Orthophosphate + Dihydrofolate (R02237, EC 6.3.2.12, 6.3.2.17). Catalysed by dihydrofolate synthase / folylpolyglutamate synthase: Ccel_1447.
12. Dihydrofolate <=> Tetrahydrofolate. Tetrahydrofolate + NAD+ <=> Dihydrofolate + NADH + H+ (R00936, EC 1.5.1.3). Catalysed by dihydrofolate reductase: Ccel_1310. Alternatively: Tetrahydrofolate + NADP+ <=> Dihydrofolate + NADPH + H+ (R00939, EC 1.5.1.3). Catalysed by dihydrofolate reductase: Ccel_1310.

Valine/isoleucine biosynthesis, pyruvate => valine / 2-oxobutanoate => isoleucine (module M00019, complete in this genome)
1. Pyruvate <=> (S)-2-Acetolactate. (S)-2-Acetolactate + CO2 <=> 2 Pyruvate (R00226, EC 2.2.1.6). Catalysed by acetolactate synthase I/II/III large subunit: Ccel_0303, Ccel_3437; acetolactate synthase I/III small subunit: Ccel_3436.
2. (S)-2-Acetolactate <=> 3-Hydroxy-3-methyl-2-oxobutanoic acid (R05071, EC 1.1.1.86). Catalysed by ketol-acid reductoisomerase: Ccel_3435.
3. 3-Hydroxy-3-methyl-2-oxobutanoic acid => (R)-2,3-Dihydroxy-3-methylbutanoate. (R)-2,3-Dihydroxy-3-methylbutanoate + NADP+ <=> 3-Hydroxy-3-methyl-2-oxobutanoic acid + NADPH + H+ (R04440, EC 1.1.1.86). Catalysed by ketol-acid reductoisomerase: Ccel_3435.
Alternative to steps 2-3: (S)-2-Acetolactate => (R)-2,3-Dihydroxy-3-methylbutanoate. (R)-2,3-Dihydroxy-3-methylbutanoate + NADP+ <=> (S)-2-Acetolactate + NADPH + H+ (R04439, EC 1.1.1.86). Catalysed by ketol-acid reductoisomerase: Ccel_3435.
4. (R)-2,3-Dihydroxy-3-methylbutanoate <=> 3-Methyl-2-oxobutanoic acid. (R)-2,3-Dihydroxy-3-methylbutanoate <=> 3-Methyl-2-oxobutanoic acid + H2O (R04441, EC 4.2.1.9). Catalysed by dihydroxy-acid dehydratase: Ccel_0302, Ccel_1264.
5. 3-Methyl-2-oxobutanoic acid <=> L-Valine. L-Valine + 2-Oxoglutarate <=> 3-Methyl-2-oxobutanoic acid + L-Glutamate (R01214, EC 2.6.1.42). Catalysed by branched-chain amino acid aminotransferase: Ccel_1802, Ccel_1877.
6. New starting compound: 2-Oxobutanoate <=> (S)-2-Aceto-2-hydroxybutanoate. Pyruvate + 2-Oxobutanoate <=> (S)-2-Aceto-2-hydroxybutanoate + CO2 (R08648, EC 2.2.1.6). Catalysed by acetolactate synthase I/II/III large subunit: Ccel_0303, Ccel_3437; acetolactate synthase I/III small subunit: Ccel_3436.
7. (S)-2-Aceto-2-hydroxybutanoate <=> (R)-3-Hydroxy-3-methyl-2-oxopentanoate (R05069, EC 1.1.1.86). Catalysed by ketol-acid reductoisomerase: Ccel_3435.
8. (R)-3-Hydroxy-3-methyl-2-oxopentanoate => (R)-2,3-Dihydroxy-3-methylpentanoate. (R)-2,3-Dihydroxy-3-methylpentanoate + NADP+ <=> (R)-3-Hydroxy-3-methyl-2-oxopentanoate + NADPH + H+ (R05068, EC 1.1.1.86). Catalysed by ketol-acid reductoisomerase: Ccel_3435.
9. (R)-2,3-Dihydroxy-3-methylpentanoate <=> (S)-3-Methyl-2-oxopentanoic acid. (R)-2,3-Dihydroxy-3-methylpentanoate <=> (S)-3-Methyl-2-oxopentanoic acid + H2O (R05070, EC 4.2.1.9). Catalysed by dihydroxy-acid dehydratase: Ccel_0302, Ccel_1264.
10. (S)-3-Methyl-2-oxopentanoic acid <=> L-Isoleucine. L-Isoleucine + 2-Oxoglutarate <=> (S)-3-Methyl-2-oxopentanoic acid + L-Glutamate (R02199, EC 2.6.1.42). Catalysed by branched-chain amino acid aminotransferase: Ccel_1802, Ccel_1877.

Histidine biosynthesis, PRPP => histidine (module M00026, complete in this genome)
1. 5-Phospho-alpha-D-ribose 1-diphosphate <=> 1-(5-Phospho-D-ribosyl)-ATP. 1-(5-Phospho-D-ribosyl)-ATP + Diphosphate <=> ATP + 5-Phospho-alpha-D-ribose 1-diphosphate (R01071, EC 2.4.2.17). Catalysed by ATP phosphoribosyltransferase: Ccel_0381; ATP phosphoribosyltransferase regulatory subunit: Ccel_0380.
2. 1-(5-Phospho-D-ribosyl)-ATP <=> Phosphoribosyl-AMP. 1-(5-Phospho-D-ribosyl)-ATP + H2O <=> Phosphoribosyl-AMP + Diphosphate (R04035, EC 3.6.1.31). Catalysed by phosphoribosyl-AMP cyclohydrolase / phosphoribosyl-ATP pyrophosphohydrolase: Ccel_0389.
3. Phosphoribosyl-AMP <=> 5-(5-Phospho-D-ribosylaminoformimino)-1-(5-phosphoribosyl)-imidazole-4-carboxamide. Phosphoribosyl-AMP + H2O <=> 5-(5-Phospho-D-ribosylaminoformimino)-1-(5-phosphoribosyl)-imidazole-4-carboxamide (R04037, EC 3.5.4.19). Catalysed by phosphoribosyl-AMP cyclohydrolase / phosphoribosyl-ATP pyrophosphohydrolase: Ccel_0389.
4. 5-(5-Phospho-D-ribosylaminoformimino)-1-(5-phosphoribosyl)-imidazole-4-carboxamide <=> N-(5'-Phospho-D-1'-ribulosylformimino)-5-amino-1-(5''-phospho-D-ribosyl)-4-imidazolecarboxamide (R04640, EC 5.3.1.16). Catalysed by phosphoribosylformimino-5-aminoimidazole carboxamide ribotide isomerase: Ccel_0387.
5. N-(5'-Phospho-D-1'-ribulosylformimino)-5-amino-1-(5''-phospho-D-ribosyl)-4-imidazolecarboxamide <=> D-erythro-1-(Imidazol-4-yl)glycerol 3-phosphate. N-(5'-Phospho-D-1'-ribulosylformimino)-5-amino-1-(5''-phospho-D-ribosyl)-4-imidazolecarboxamide + L-Glutamine <=> D-erythro-1-(Imidazol-4-yl)glycerol 3-phosphate + 1-(5'-Phosphoribosyl)-5-amino-4-imidazolecarboxamide + L-Glutamate (R04558, EC 4.3.2.10). Catalysed by imidazole glycerol-phosphate synthase subunit HisF: Ccel_0388; imidazole glycerol-phosphate synthase subunit HisH: Ccel_0386.
6. D-erythro-1-(Imidazol-4-yl)glycerol 3-phosphate <=> 3-(Imidazol-4-yl)-2-oxopropyl phosphate. D-erythro-1-(Imidazol-4-yl)glycerol 3-phosphate <=> 3-(Imidazol-4-yl)-2-oxopropyl phosphate + H2O (R03457, EC 4.2.1.19). Catalysed by imidazoleglycerol-phosphate dehydratase: Ccel_0384.
7. 3-(Imidazol-4-yl)-2-oxopropyl phosphate <=> L-Histidinol phosphate. L-Histidinol phosphate + 2-Oxoglutarate <=> 3-(Imidazol-4-yl)-2-oxopropyl phosphate + L-Glutamate (R03243, EC 2.6.1.9). Catalysed by histidinol-phosphate aminotransferase: Ccel_0383, Ccel_1042.
8. L-Histidinol phosphate <=> L-Histidinol. L-Histidinol phosphate + H2O <=> L-Histidinol + Orthophosphate (R03013, EC 3.1.3.15). Catalysed by histidinol-phosphatase (PHP family): Ccel_1927.
9. L-Histidinol <=> L-Histidinal. L-Histidinol + NAD+ <=> L-Histidinal + NADH + H+ (R03012, EC 1.1.1.23). Catalysed by histidinol dehydrogenase: Ccel_0382.
10. L-Histidinal <=> L-Histidine. L-Histidinal + H2O + NAD+ <=> L-Histidine + NADH + H+ (R01163, EC 1.1.1.23). Catalysed by histidinol dehydrogenase: Ccel_0382.

Glycolysis (Embden-Meyerhof pathway), glucose => pyruvate (module M00001, complete in this genome)
1. alpha-D-Glucose <=> alpha-D-Glucose 6-phosphate. ATP + alpha-D-Glucose <=> ADP + alpha-D-Glucose 6-phosphate (R01786, EC 2.7.1.1, 2.7.1.2). Catalysed by hexokinase: Ccel_3221; glucokinase: Ccel_0700.
2. alpha-D-Glucose 6-phosphate <=> D-Fructose 6-phosphate (R13199, EC 5.3.1.9). Catalysed by glucose-6-phosphate isomerase: Ccel_1445.
3. D-Fructose 6-phosphate <=> D-Fructose 1,6-bisphosphate. ATP + D-Fructose 6-phosphate <=> ADP + D-Fructose 1,6-bisphosphate (R00756, EC 2.7.1.11). Catalysed by 6-phosphofructokinase 1: Ccel_2612; ATP-dependent phosphofructokinase / diphosphate-dependent phosphofructokinase: Ccel_2223.
4. D-Fructose 1,6-bisphosphate <=> Glycerone phosphate + D-Glyceraldehyde 3-phosphate (R01068, EC 4.1.2.13). Catalysed by fructose-bisphosphate aldolase, class II: Ccel_2222; fructose-bisphosphate aldolase / 2-amino-3,7-dideoxy-D-threo-hept-6-ulosonate synthase: Ccel_2373.
5. Glycerone phosphate <=> D-Glyceraldehyde 3-phosphate. D-Glyceraldehyde 3-phosphate <=> Glycerone phosphate (R01015, EC 5.3.1.1). Catalysed by triosephosphate isomerase (TIM): Ccel_2260.
6. D-Glyceraldehyde 3-phosphate <=> 3-Phospho-D-glyceroyl phosphate. D-Glyceraldehyde 3-phosphate + Orthophosphate + NAD+ <=> 3-Phospho-D-glyceroyl phosphate + NADH + H+ (R01061, EC 1.2.1.12). Catalysed by glyceraldehyde 3-phosphate dehydrogenase (phosphorylating): Ccel_2275.
7. 3-Phospho-D-glyceroyl phosphate <=> 3-Phospho-D-glycerate. ATP + 3-Phospho-D-glycerate <=> ADP + 3-Phospho-D-glyceroyl phosphate (R01512, EC 2.7.2.3). Catalysed by phosphoglycerate kinase: Ccel_2260.
8. 3-Phospho-D-glycerate <=> 2-Phospho-D-glycerate. 2-Phospho-D-glycerate <=> 3-Phospho-D-glycerate (R01518, EC 5.4.2.12). Catalysed by 2,3-bisphosphoglycerate-independent phosphoglycerate mutase: Ccel_0175, Ccel_2259; 2,3-bisphosphoglycerate-independent phosphoglycerate mutase: Ccel_2140.
9. 2-Phospho-D-glycerate <=> Phosphoenolpyruvate. 2-Phospho-D-glycerate <=> Phosphoenolpyruvate + H2O (R00658, EC 4.2.1.11). Catalysed by enolase 1/2/3: Ccel_2254.
10. Phosphoenolpyruvate <=> Pyruvate. ATP + Pyruvate <=> ADP + Phosphoenolpyruvate (R00200, EC 2.7.1.40). Catalysed by pyruvate kinase: Ccel_2569.

Lysine biosynthesis, DAP dehydrogenase pathway, aspartate => lysine (module M00526, complete in this genome)
1. L-Aspartate <=> 4-Phospho-L-aspartate. ATP + L-Aspartate <=> ADP + 4-Phospho-L-aspartate (R00480, EC 2.7.2.4). Catalysed by aspartate kinase: Ccel_0528.
2. 4-Phospho-L-aspartate <=> L-Aspartate 4-semialdehyde. L-Aspartate 4-semialdehyde + Orthophosphate + NADP+ <=> 4-Phospho-L-aspartate + NADPH + H+ (R02291, EC 1.2.1.11). Catalysed by aspartate-semialdehyde dehydrogenase: Ccel_2591.
3. L-Aspartate 4-semialdehyde <=> (2S,4S)-4-Hydroxy-2,3,4,5-tetrahydrodipicolinate. L-Aspartate 4-semialdehyde + Pyruvate <=> (2S,4S)-4-Hydroxy-2,3,4,5-tetrahydrodipicolinate + H2O (R10147, EC 4.3.3.7). Catalysed by 4-hydroxy-tetrahydrodipicolinate synthase: Ccel_0526, Ccel_1611.
4. (2S,4S)-4-Hydroxy-2,3,4,5-tetrahydrodipicolinate <=> 2,3,4,5-Tetrahydrodipicolinate. 2,3,4,5-Tetrahydrodipicolinate + NAD+ + H2O <=> (2S,4S)-4-Hydroxy-2,3,4,5-tetrahydrodipicolinate + NADH + H+ (R04198, EC 1.17.1.8). Catalysed by 4-hydroxy-tetrahydrodipicolinate reductase: Ccel_0519, Ccel_0525. Alternatively: 2,3,4,5-Tetrahydrodipicolinate + NADP+ + H2O <=> (2S,4S)-4-Hydroxy-2,3,4,5-tetrahydrodipicolinate + NADPH + H+ (R04199, EC 1.17.1.8). Catalysed by 4-hydroxy-tetrahydrodipicolinate reductase: Ccel_0519, Ccel_0525.
5. 2,3,4,5-Tetrahydrodipicolinate <=> L-2-Amino-6-oxoheptanedioate. L-2-Amino-6-oxoheptanedioate <=> 2,3,4,5-Tetrahydrodipicolinate + H2O (R04336). Non-enzymatic.
6. L-2-Amino-6-oxoheptanedioate <=> meso-2,6-Diaminoheptanedioate. meso-2,6-Diaminoheptanedioate + NADP+ + H2O <=> L-2-Amino-6-oxoheptanedioate + Ammonia + NADPH + H+ (R02755, EC 1.4.1.16). Catalysed by diaminopimelate dehydrogenase: Ccel_2533.
7. meso-2,6-Diaminoheptanedioate <=> L-Lysine. meso-2,6-Diaminoheptanedioate <=> L-Lysine + CO2 (R00451, EC 4.1.1.20). Catalysed by diaminopimelate decarboxylase: Ccel_2511, Ccel_2534, Ccel_3255.

Citrate cycle, first carbon oxidation, oxaloacetate => 2-oxoglutarate (module M00010, complete in this genome)
1. Oxaloacetate + Acetyl-CoA <=> Citrate. Citrate + CoA <=> Acetyl-CoA + H2O + Oxaloacetate (R00351, EC 2.3.3.1, 2.3.3.3, 2.3.3.5). Catalysed by citrate synthase: Ccel_2571; citrate (Re)-synthase: Ccel_2177.
2. Citrate <=> Isocitrate. Citrate <=> cis-Aconitate + H2O (R01325, EC 4.2.1.3). Catalysed by aconitate hydratase: Ccel_2176. Then: Isocitrate <=> cis-Aconitate + H2O (R01900, EC 4.2.1.3). Catalysed by aconitate hydratase: Ccel_2176. Alternatively: Citrate <=> Isocitrate (R01324, EC 4.2.1.3). Catalysed by aconitate hydratase: Ccel_2176.
3. Isocitrate <=> 2-Oxoglutarate. Isocitrate + NADP+ <=> Oxalosuccinate + NADPH + H+ (R01899, EC 1.1.1.42). Catalysed by isocitrate dehydrogenase: Ccel_2576. Then: Oxalosuccinate <=> 2-Oxoglutarate + CO2 (R00268, EC 1.1.1.42). Catalysed by isocitrate dehydrogenase: Ccel_2576. Alternatively: Isocitrate + NADP+ <=> 2-Oxoglutarate + CO2 + NADPH + H+ (R00267, EC 1.1.1.42). Catalysed by isocitrate dehydrogenase: Ccel_2576.

UDP-MurNAc biosynthesis, Fru-6P => UDP-MurNAc (module M00995, complete in this genome)
1. D-Fructose 6-phosphate <=> D-Glucosamine 6-phosphate. L-Glutamine + D-Fructose 6-phosphate <=> L-Glutamate + D-Glucosamine 6-phosphate (R00768, EC 2.6.1.16). Catalysed by glutamine---fructose-6-phosphate transaminase (isomerizing): Ccel_1205.
2. D-Glucosamine 6-phosphate <=> alpha-D-Glucosamine 1-phosphate. alpha-D-Glucosamine 1-phosphate <=> D-Glucosamine 6-phosphate (R02060, EC 5.4.2.10). Catalysed by phosphoglucosamine mutase: Ccel_1204.
3. alpha-D-Glucosamine 1-phosphate <=> N-Acetyl-alpha-D-glucosamine 1-phosphate. Acetyl-CoA + alpha-D-Glucosamine 1-phosphate <=> CoA + N-Acetyl-alpha-D-glucosamine 1-phosphate (R05332, EC 2.3.1.157). Catalysed by bifunctional UDP-N-acetylglucosamine pyrophosphorylase / glucosamine-1-phosphate N-acetyltransferase: Ccel_3093.
4. N-Acetyl-alpha-D-glucosamine 1-phosphate <=> UDP-N-acetyl-alpha-D-glucosamine. UTP + N-Acetyl-alpha-D-glucosamine 1-phosphate <=> Diphosphate + UDP-N-acetyl-alpha-D-glucosamine (R00416, EC 2.7.7.23). Catalysed by bifunctional UDP-N-acetylglucosamine pyrophosphorylase / glucosamine-1-phosphate N-acetyltransferase: Ccel_3093.
5. UDP-N-acetyl-alpha-D-glucosamine <=> UDP-N-acetyl-3-(1-carboxyvinyl)-D-glucosamine. Phosphoenolpyruvate + UDP-N-acetyl-alpha-D-glucosamine <=> UDP-N-acetyl-3-(1-carboxyvinyl)-D-glucosamine + Orthophosphate (R00660, EC 2.5.1.7). Catalysed by UDP-N-acetylglucosamine 1-carboxyvinyltransferase: Ccel_0280, Ccel_3389.
6. UDP-N-acetyl-3-(1-carboxyvinyl)-D-glucosamine <=> UDP-N-acetylmuramate. UDP-N-acetylmuramate + NAD+ <=> UDP-N-acetyl-3-(1-carboxyvinyl)-D-glucosamine + NADH + H+ (R03191, EC 1.3.1.98). Catalysed by UDP-N-acetylmuramate dehydrogenase: Ccel_2291. Alternatively: UDP-N-acetylmuramate + NADP+ <=> UDP-N-acetyl-3-(1-carboxyvinyl)-D-glucosamine + NADPH + H+ (R03192, EC 1.3.1.98). Catalysed by UDP-N-acetylmuramate dehydrogenase: Ccel_2291.

Tryptophan biosynthesis, chorismate => tryptophan (module M00023, complete in this genome)
1. Chorismate <=> Anthranilate. Chorismate + Ammonia <=> Anthranilate + Pyruvate + H2O (R00985, EC 4.1.3.27). Catalysed by anthranilate synthase component I: Ccel_3213; anthranilate synthase component II: Ccel_3214. Alternatively: Chorismate + L-Glutamine <=> Anthranilate + Pyruvate + L-Glutamate (R00986, EC 4.1.3.27). Catalysed by anthranilate synthase component I: Ccel_3213; anthranilate synthase component II: Ccel_3214.
2. Anthranilate <=> N-(5-Phospho-D-ribosyl)anthranilate. N-(5-Phospho-D-ribosyl)anthranilate + Diphosphate <=> Anthranilate + 5-Phospho-alpha-D-ribose 1-diphosphate (R01073, EC 2.4.2.18). Catalysed by anthranilate phosphoribosyltransferase: Ccel_3215.
3. N-(5-Phospho-D-ribosyl)anthranilate <=> 1-(2-Carboxyphenylamino)-1-deoxy-D-ribulose 5-phosphate (R03509, EC 5.3.1.24). Catalysed by phosphoribosylanthranilate isomerase: Ccel_3217.
4. 1-(2-Carboxyphenylamino)-1-deoxy-D-ribulose 5-phosphate <=> Indoleglycerol phosphate. 1-(2-Carboxyphenylamino)-1-deoxy-D-ribulose 5-phosphate <=> Indoleglycerol phosphate + CO2 + H2O (R03508, EC 4.1.1.48). Catalysed by indole-3-glycerol phosphate synthase: Ccel_3216.
5. Indoleglycerol phosphate <=> L-Tryptophan. L-Serine + Indoleglycerol phosphate <=> L-Tryptophan + D-Glyceraldehyde 3-phosphate + H2O (R02722, EC 4.2.1.20). Catalysed by tryptophan synthase alpha chain: Ccel_1084, Ccel_3219; tryptophan synthase beta chain: Ccel_3218; tryptophan synthase beta chain: Ccel_2450.

Ornithine biosynthesis, glutamate => ornithine (module M00028, complete in this genome)
1. L-Glutamate <=> N-Acetyl-L-glutamate. Acetyl-CoA + L-Glutamate <=> CoA + N-Acetyl-L-glutamate (R00259, EC 2.3.1.1). Catalysed by glutamate N-acetyltransferase / amino-acid N-acetyltransferase: Ccel_2098.
2. N-Acetyl-L-glutamate <=> N-Acetyl-L-glutamate 5-phosphate. ATP + N-Acetyl-L-glutamate <=> ADP + N-Acetyl-L-glutamate 5-phosphate (R02649, EC 2.7.2.8). Catalysed by acetylglutamate kinase: Ccel_2911.
3. N-Acetyl-L-glutamate 5-phosphate <=> N-Acetyl-L-glutamate 5-semialdehyde. N-Acetyl-L-glutamate 5-semialdehyde + Orthophosphate + NADP+ <=> N-Acetyl-L-glutamate 5-phosphate + NADPH + H+ (R03443, EC 1.2.1.38). Catalysed by N-acetyl-gamma-glutamyl-phosphate reductase: Ccel_2910.
4. N-Acetyl-L-glutamate 5-semialdehyde <=> N-Acetylornithine. N-Acetylornithine + 2-Oxoglutarate <=> N-Acetyl-L-glutamate 5-semialdehyde + L-Glutamate (R02283, EC 2.6.1.11). Catalysed by acetylornithine/N-succinyldiaminopimelate aminotransferase: Ccel_1612, Ccel_2912.
5. N-Acetylornithine <=> L-Ornithine. N-Acetylornithine + L-Glutamate <=> L-Ornithine + N-Acetyl-L-glutamate (R02282, EC 2.3.1.35). Catalysed by glutamate N-acetyltransferase / amino-acid N-acetyltransferase: Ccel_2098.

Glucuronate degradation, glucuronate => pyruvate + glyceraldehyde-3P (module M00061, complete in this genome)
1. D-Glucuronate <=> D-Fructuronate (R01482, EC 5.3.1.12). Catalysed by glucuronate isomerase: Ccel_0214, Ccel_1676.
2. D-Fructuronate <=> D-Mannonate. D-Mannonate + NAD+ <=> D-Fructuronate + NADH + H+ (R02454, EC 1.1.1.57). Catalysed by fructuronate reductase: Ccel_0139.
3. D-Mannonate <=> 2-Dehydro-3-deoxy-D-gluconate. D-Mannonate <=> 2-Dehydro-3-deoxy-D-gluconate + H2O (R05606, EC 4.2.1.8). Catalysed by mannonate dehydratase: Ccel_0140, Ccel_1674.
4. 2-Dehydro-3-deoxy-D-gluconate <=> 2-Dehydro-3-deoxy-6-phospho-D-gluconate. ATP + 2-Dehydro-3-deoxy-D-gluconate <=> ADP + 2-Dehydro-3-deoxy-6-phospho-D-gluconate (R01541, EC 2.7.1.45). Catalysed by 2-dehydro-3-deoxygluconokinase: Ccel_1671, Ccel_3191.
5. 2-Dehydro-3-deoxy-6-phospho-D-gluconate <=> Pyruvate + D-Glyceraldehyde 3-phosphate. 2-Dehydro-3-deoxy-6-phospho-D-gluconate <=> D-Glyceraldehyde 3-phosphate + Pyruvate (R05605, EC 4.1.2.14). Catalysed by 2-dehydro-3-deoxyphosphogluconate aldolase / (4S)-4-hydroxy-2-oxoglutarate aldolase: Ccel_1672, Ccel_3192.

NAD biosynthesis, aspartate => quinolinate => NAD (module M00115, complete in this genome)
1. L-Aspartate <=> Iminoaspartate. L-Aspartate + Oxygen <=> Iminoaspartate + Hydrogen peroxide (R00481, EC 1.4.3.16). Catalysed by L-aspartate oxidase: Ccel_3479.
2. Iminoaspartate <=> Quinolinate. Quinolinate + 2 H2O + Orthophosphate <=> Iminoaspartate + Glycerone phosphate (R04292, EC 2.5.1.72). Catalysed by quinolinate synthase: Ccel_3480.
3. Quinolinate <=> Nicotinate D-ribonucleotide. Nicotinate D-ribonucleotide + Diphosphate + CO2 <=> Quinolinate + 5-Phospho-alpha-D-ribose 1-diphosphate (R03348, EC 2.4.2.19). Catalysed by nicotinate-nucleotide pyrophosphorylase (carboxylating): Ccel_3478.
4. Nicotinate D-ribonucleotide <=> Deamino-NAD+. ATP + Nicotinate D-ribonucleotide <=> Diphosphate + Deamino-NAD+ (R03005, EC 2.7.7.18). Catalysed by nicotinate-nucleotide adenylyltransferase: Ccel_1363.
5. Deamino-NAD+ <=> NAD+. ATP + Deamino-NAD+ + L-Glutamine + H2O <=> AMP + Diphosphate + NAD+ + L-Glutamate (R00257, EC 6.3.5.1). Catalysed by NAD+ synthase (glutamine-hydrolysing): Ccel_1200.

C1-unit interconversion, prokaryotes (module M00140, complete in this genome)
1. Tetrahydrofolate <=> 5,10-Methylenetetrahydrofolate. 5,10-Methylenetetrahydrofolate + Glycine + H2O <=> Tetrahydrofolate + L-Serine (R00945, EC 2.1.2.1). Catalysed by glycine hydroxymethyltransferase: Ccel_1680.
2. 5,10-Methylenetetrahydrofolate <=> 5,10-Methenyltetrahydrofolate. 5,10-Methylenetetrahydrofolate + NADP+ <=> 5,10-Methenyltetrahydrofolate + NADPH (R01220, EC 1.5.1.5). Catalysed by methylenetetrahydrofolate dehydrogenase (NADP+) / methenyltetrahydrofolate cyclohydrolase: Ccel_0604.
3. 5,10-Methenyltetrahydrofolate <=> 10-Formyltetrahydrofolate. 5,10-Methenyltetrahydrofolate + H2O <=> 10-Formyltetrahydrofolate + H+ (R01655, EC 3.5.4.9). Catalysed by methylenetetrahydrofolate dehydrogenase (NADP+) / methenyltetrahydrofolate cyclohydrolase: Ccel_0604.
4. 10-Formyltetrahydrofolate <=> Tetrahydrofolate. Tetrahydrofolate + Formate + ATP <=> ADP + Orthophosphate + 10-Formyltetrahydrofolate (R00943, EC 6.3.4.3). Catalysed by formate--tetrahydrofolate ligase: Ccel_0018.

Coenzyme A biosynthesis, pantothenate => CoA (module M00120, complete in this genome)
1. Pantothenate <=> D-4'-Phosphopantothenate. ATP + Pantothenate <=> ADP + D-4'-Phosphopantothenate (R03018, EC 2.7.1.33). Catalysed by type III pantothenate kinase: Ccel_0136; type II pantothenate kinase: Ccel_0705.
2. D-4'-Phosphopantothenate <=> (R)-4'-Phosphopantothenoyl-L-cysteine. CTP + D-4'-Phosphopantothenate + L-Cysteine <=> CMP + Diphosphate + (R)-4'-Phosphopantothenoyl-L-cysteine (R04231, EC 6.3.2.5). Catalysed by phosphopantothenate---cysteine ligase (CTP): Ccel_3187.
3. (R)-4'-Phosphopantothenoyl-L-cysteine <=> Pantetheine 4'-phosphate. (R)-4'-Phosphopantothenoyl-L-cysteine <=> Pantetheine 4'-phosphate + CO2 (R03269, EC 4.1.1.36). Catalysed by phosphopantothenoylcysteine decarboxylase: Ccel_3188.
4. Pantetheine 4'-phosphate <=> Dephospho-CoA. ATP + Pantetheine 4'-phosphate <=> Diphosphate + Dephospho-CoA (R03035, EC 2.7.7.3). Catalysed by pantetheine-phosphate adenylyltransferase: Ccel_1880.
5. Dephospho-CoA <=> CoA. ATP + Dephospho-CoA <=> ADP + CoA (R00130, EC 2.7.1.24). Catalysed by dephospho-CoA kinase: Ccel_2074.

Galactose degradation, Leloir pathway, galactose => alpha-D-glucose-1P (module M00632, complete in this genome)
1. D-Galactose <=> alpha-D-Galactose (R10619, EC 5.1.3.3). Catalysed by aldose 1-epimerase: Ccel_1431.
2. alpha-D-Galactose <=> alpha-D-Galactose 1-phosphate. ATP + alpha-D-Galactose <=> ADP + alpha-D-Galactose 1-phosphate (R01092, EC 2.7.1.6). Catalysed by galactokinase: Ccel_3238.
3. alpha-D-Galactose 1-phosphate + UDP-glucose <=> UDP-alpha-D-galactose + D-Glucose 1-phosphate. UDP-glucose + alpha-D-Galactose 1-phosphate <=> D-Glucose 1-phosphate + UDP-alpha-D-galactose (R00955, EC 2.7.7.12). Catalysed by UDPglucose--hexose-1-phosphate uridylyltransferase: Ccel_2272.
4. UDP-alpha-D-galactose <=> UDP-glucose. UDP-glucose <=> UDP-alpha-D-galactose (R00291, EC 5.1.3.2). Catalysed by UDP-glucose 4-epimerase: Ccel_0367, Ccel_0971, Ccel_2806, Ccel_3237.

Leucine biosynthesis, 2-oxoisovalerate => 2-oxoisocaproate (module M00432, complete in this genome)
1. 3-Methyl-2-oxobutanoic acid + Acetyl-CoA <=> alpha-Isopropylmalate. alpha-Isopropylmalate + CoA <=> Acetyl-CoA + 3-Methyl-2-oxobutanoic acid + H2O (R01213, EC 2.3.3.13). Catalysed by 2-isopropylmalate synthase: Ccel_3433, Ccel_3434.
2. alpha-Isopropylmalate => (2R,3S)-3-Isopropylmalate. alpha-Isopropylmalate <=> 2-Isopropylmaleate + H2O (R03968, EC 4.2.1.33). Catalysed by 3-isopropylmalate/(R)-2-methylmalate dehydratase large subunit: Ccel_0126, Ccel_1622; 3-isopropylmalate/(R)-2-methylmalate dehydratase small subunit: Ccel_0127, Ccel_1621. Then: (2R,3S)-3-Isopropylmalate <=> 2-Isopropylmaleate + H2O (R04001, EC 4.2.1.33). Catalysed by 3-isopropylmalate/(R)-2-methylmalate dehydratase large subunit: Ccel_0126, Ccel_1622; 3-isopropylmalate/(R)-2-methylmalate dehydratase small subunit: Ccel_0127, Ccel_1621.
3. (2R,3S)-3-Isopropylmalate <=> 4-Methyl-2-oxopentanoate. (2R,3S)-3-Isopropylmalate + NAD+ <=> (2S)-2-Isopropyl-3-oxosuccinate + NADH + H+ (R04426, EC 1.1.1.85). Catalysed by 3-isopropylmalate dehydrogenase: Ccel_0128. Then: 4-Methyl-2-oxopentanoate + CO2 <=> (2S)-2-Isopropyl-3-oxosuccinate (R01652). Non-enzymatic.
